A KEGG organism pathway
Organism: Corynebacterium glutamicum SCgG1 (Prokaryotes > Bacteria > Actinomycetota > Corynebacterium)
The steps and any description are KEGG's general ones. This genome's genes are matched to them by orthology.

[Reactions]
Dolichyl phosphate D-mannose + [Protein]-L-serine => (Man)1 (Ser/Thr)1. Dolichyl phosphate D-mannose + [Protein]-L-serine <=> Dolichyl phosphate + G13027 (R07620, EC 2.4.1.109). Catalysed by dolichyl-phosphate-mannose-protein mannosyltransferase: C624_05360.

This pathway is Mannose type O-glycan biosynthesis - Corynebacterium glutamicum SCgG1.
KEGG pathway cgs00515
Class: Metabolism > Glycan biosynthesis and metabolism
